One subsystem of Gut microbiome atlas model msp_0087, a genome-scale metabolic model of Lachnospira pectinoschiza (metagenomic species pangenome msp_0087): 5 reactions.
The model file names no subsystems; reactions are grouped by the subsystem or pathway that their identifiers have in BiGG, VMH, KEGG or MetaCyc, so a group may be only a fragment of its pathway.

1. beta-D-Galactosyl-1,4-beta-D-glucosylceramide galactohydrolase, EC 3.2.1.23
   H2O + LacCer -> beta D-Galactose + Glucocerebroside  (cytosol)

2. D-Glucosyl-N-acylsphingosine glucohydrolase, EC 3.2.1.45
   H2O + Glucocerebroside -> D-Glucose + Ceramide  (cytosol)

3. Sulfatide sulfohydrolase, EC 3.1.6.1, 3.1.6.8
   H2O + Sulfatide -> Sulfate + H+ + Cerebroside  (cytosol)

4. beta-D-Galactosyl-1,4-beta-D-glucosylceramide galactohydrolase, EC 3.2.1.23
   H2O + LacCer -> Galactose + Glucocerebroside  (cytosol)

5. Digalactosylceramide galactohydrolase, EC 3.2.1.22
   H2O + Digalactosylceramide -> Galactose + Cerebroside  (cytosol)

Subsystem: Sphingolipid metabolism